Chloroalkane and chloroalkene degradation - Serratia fonticola DSM 4576
KEGG pathway sfw00625
Organism: Serratia fonticola DSM 4576 (Prokaryotes > Bacteria > Enterobacteria > Serratia)
Projected from a reference pathway through KEGG orthologs, so not all of it need apply to this organism.
Class: Metabolism > Xenobiotics biodegradation and metabolism

[Reactions]
* trans-3-Chloro-2-propene-1-ol => trans-3-Chloroallyl aldehyde. trans-3-Chloro-2-propene-1-ol + NAD+ <=> trans-3-Chloroallyl aldehyde + NADH + H+ (R05233, EC 1.1.1.1). Catalysed by S-(hydroxymethyl)glutathione dehydrogenase / alcohol dehydrogenase: WN53_17015; acetaldehyde dehydrogenase / alcohol dehydrogenase: WN53_22245; alcohol dehydrogenase: WN53_00940.
* cis-3-Chloro-2-propene-1-ol => cis-3-Chloroallyl aldehyde. cis-3-Chloro-2-propene-1-ol + NAD+ <=> cis-3-Chloroallyl aldehyde + NADH + H+ (R05234, EC 1.1.1.1). Catalysed by S-(hydroxymethyl)glutathione dehydrogenase / alcohol dehydrogenase: WN53_17015; acetaldehyde dehydrogenase / alcohol dehydrogenase: WN53_22245; alcohol dehydrogenase: WN53_00940.
